One subsystem of Path2Models BMID000000141117, a genome-scale metabolic model of Xanthomonas campestris pv. campestris (strain B100): 96 reactions and 122 genes.
The model assigns no subsystems; reactions are grouped by the KEGG pathway of their KEGG reaction, so a group may be only a fragment of its pathway. Arrows are two-way because the pipeline did not curate directions.

1. ATP:pyruvate 2-O-phosphotransferase, EC 2.7.1.40
   pyruvate + ATP <=> H(+) + ADP + phosphoenolpyruvate  (intracellular)
   Genes: xccb100_0990 or xccb100_2280 or xccb100_2015 or MetaCyc_GHW4_1013_MONOMER
   KEGG R00200

2. GTP:pyruvate 2-O-phosphotransferase, EC 2.7.1.40
   H(+) + pyruvate + GTP <=> H(+) + GDP(2-) + phosphoenolpyruvate  (intracellular)
   Genes: xccb100_0990 or xccb100_2280
   KEGG R00430

3. 2'-Deoxyguanosine 5'-diphosphate:oxidized-thioredoxin 2'-oxidoreductase, EC 1.17.4.1
   thioredoxin + GDP(2-) <=> thioredoxin disulfide + H2O + dGDP  (intracellular)
   Genes: xccb100_4177 or xccb100_4178
   KEGG R02019

4. ATP:dGMP phosphotransferase, EC 2.7.4.12, 2.7.4.8
   dGDP + ADP <=> ATP + dGMP(2-)  (intracellular)
   Genes: xccb100_0935
   KEGG R02090

5. 2'-Deoxyguanosine 5'-monophosphate phosphohydrolase, EC 3.1.3.2, 3.1.3.31, 3.1.3.5, 3.1.3.6, 3.6.1.11
   H2O + dGMP(2-) <=> 2'-deoxyguanosine + phosphate  (intracellular)
   Genes: xccb100_2553 or xccb100_2713
   KEGG R01968

6. ATP:deoxyguanosine 5'-phosphotransferase, EC 2.7.1.113, 2.7.1.74
   H(+) + dGMP(2-) + ADP <=> ATP + 2'-deoxyguanosine  (intracellular)
   Genes: xccb100_2553 or xccb100_2713
   KEGG R01967

7. Deoxyguanosine:orthophosphate ribosyltransferase, EC 2.4.2.1, 2.4.2.4
   guanine + 2-deoxy-alpha-D-ribose 1-phosphate(2-) <=> 2'-deoxyguanosine + phosphate  (intracellular)
   KEGG R01969

8. 2'-Deoxyguanosine 5'-triphosphate diphosphohydrolase, EC 3.5.4.25, 3.6.1.-, 3.6.1.19, 3.6.1.23, 3.6.1.55, 3.6.1.56
   H2O + dGTP(3-) <=> H(+) + diphosphate(3-) + dGMP(2-)  (intracellular)
   Genes: xccb100_0931
   KEGG R01855

9. 5-phosphoribosylamine:diphosphate phospho-alpha-D-ribosyltransferase (glutamate-amidating), EC 2.4.2.14
   H2O + L-glutamine zwitterion + 5-phosphoribosyl diphosphate <=> diphosphate(3-) + 5-phosphonato-D-ribosylaminium(1-) + L-glutamate  (intracellular)
   Genes: xccb100_3399 or MetaCyc_GHW4_3477_MONOMER
   KEGG R01072

10. Xanthosine-5'-phosphate:L-glutamine amido-ligase (AMP-forming), EC 6.3.4.1, 6.3.5.2
   H2O + 5'-xanthylate(2-) + ATP + L-glutamine zwitterion <=> 2 H(+) + diphosphate(3-) + GMP(3-) + AMP + L-glutamate  (intracellular)
   Genes: xccb100_1998 or xccb100_4293 or MetaCyc_GHW4_2035_MONOMER or MetaCyc_GHW4_4391_MONOMER
   KEGG R01231

11. 5'-Phosphoribosylformylglycinamide:L-glutamine amido-ligase (ADP-forming), EC 6.3.5.3
   H2O + ATP + L-glutamine zwitterion + N(2)-formyl-N(1)-(5-phospho-D-ribosyl)glycinamide(2-) <=> H(+) + 2-(Formamido)-N1-(5-prime-phosphoribosyl)acetamidine + ADP + L-glutamate + phosphate  (intracellular)
   Genes: xccb100_3698 or MetaCyc_GHW4_3783_MONOMER
   KEGG R04463

12. 2-(Formamido)-N1-(5-phosphoribosyl)acetamidine cyclo-ligase (ADP-forming), EC 6.3.3.1
   H(+) + ATP + 2-(Formamido)-N1-(5-prime-phosphoribosyl)acetamidine <=> H(+) + 5-amino-1-(5-phosphonato-D-ribosyl)imidazol-3-ium + ADP + phosphate  (intracellular)
   Genes: xccb100_1371 or MetaCyc_GHW4_1397_MONOMER
   KEGG R04208

13. 5-amino-1-(5-phospho-D-ribosyl)imidazole:carbon-dioxide ligase (ADP-forming), EC 6.3.4.18
   2 H(+) + 5-carboxylatoamino-1-(5-O-phosphonato-D-ribosyl)imidazole(3-) + ADP + phosphate <=> ATP + 5-amino-1-(5-phosphonato-D-ribosyl)imidazol-3-ium + bicarbonate  (intracellular)
   Genes: xccb100_1659 or MetaCyc_GHW4_1687_MONOMER
   KEGG R07404

14. 1-(5-phospho-D-ribosyl)-5-amino-4-imidazolecarboxylate carboxy-lyase, EC 4.1.1.21
   2 H(+) + 5-amino-1-(5-phosphonato-D-ribosyl)imidazole-4-carboxylate <=> CO(2) + 5-amino-1-(5-phosphonato-D-ribosyl)imidazol-3-ium  (intracellular)
   Genes: MetaCyc_GHW4_1686_MONOMER or MetaCyc_GHW4_1687_MONOMER
   KEGG R04209

15. allantoate amidinohydrolase (decarboxylating), EC 3.5.3.9
   2 H(+) + H2O + allantoate <=> CO(2) + NH4(+) + (S)-2-ureidoglycine  (intracellular)
   Genes: xccb100_0309
   KEGG R02423

16. 2-oxo-4-hydroxy-4-carboxy-5-ureidoimidazoline decarboxylase, EC 4.1.1.-, 4.1.1.n1
   H(+) + 5-hydroxy-2-oxo-4-ureido-2,5-dihydro-1H-imidazole-5-carboxylate <=> CO(2) + Allantoin  (intracellular)
   Genes: xccb100_0305
   KEGG R06604, R06605

17. Deoxyadenosine aminohydrolase, EC 3.5.4.17, 3.5.4.4
   H(+) + H2O + 2'-deoxyadenosine <=> NH4(+) + 2'-deoxyinosine  (intracellular)
   Genes: xccb100_0319
   KEGG R02556

18. Deoxyinosine:orthophosphate ribosyltransferase, EC 2.4.2.1, 2.4.2.4
   hypoxanthine + 2-deoxy-alpha-D-ribose 1-phosphate(2-) <=> phosphate + 2'-deoxyinosine  (intracellular)
   KEGG R02748

19. Adenosine aminohydrolase, EC 3.5.4.4
   H(+) + H2O + adenosine <=> NH4(+) + inosine  (intracellular)
   Genes: xccb100_0319 or MetaCyc_GHW4_322_MONOMER
   KEGG R01560

20. Inosine 5'-monophosphate phosphohydrolase, EC 3.1.3.1, 3.1.3.31, 3.1.3.5
   inosine + phosphate <=> IMP(2-) + H2O  (intracellular)
   Genes: xccb100_2553 or xccb100_2713 or MetaCyc_GHW4_2773_MONOMER
   KEGG R01126

21. IMP:L-aspartate ligase (GDP-forming), EC 6.3.4.4
   H(+) + IMP(2-) + L-aspartate(1-) + GTP <=> 2 H(+) + GDP(2-) + N(6)-(1,2-dicarboxylatoethyl)-AMP(4-) + phosphate  (intracellular)
   Genes: xccb100_3290 or MetaCyc_GHW4_3357_MONOMER
   KEGG R01135

22. N6-(1,2-dicarboxyethyl)AMP AMP-lyase (fumarate-forming), EC 4.3.2.2
   AMP + fumarate(2-) <=> N(6)-(1,2-dicarboxylatoethyl)-AMP(4-)  (intracellular)
   Genes: xccb100_2781 or MetaCyc_GHW4_2842_MONOMER
   KEGG R01083

23. ATP:GMP phosphotransferase, EC 2.7.4.8
   H(+) + GMP(3-) + ATP <=> GDP(2-) + ADP  (intracellular)
   Genes: xccb100_0935 or MetaCyc_GHW4_958_MONOMER
   KEGG R00332

24. guanosine-3',5'-bis(diphosphate) 3'-diphosphohydrolase, EC 3.1.7.2
   H(+) + guanosine 3',5'-bis(diphosphate) + H2O <=> diphosphate(3-) + GDP(2-)  (intracellular)
   Genes: xccb100_0937 or MetaCyc_GHW4_1241_MONOMER
   KEGG R00336

25. polyribonucleotide:phosphate guanylyltransferase, EC 2.7.7.8
   A 3'-phosphopolynucleotide + phosphate <=> GDP(2-) + A 3'-phosphopolynucleotide  (intracellular)
   Genes: xccb100_1653
   KEGG R00439

26. polyribonucleotide:phosphate adenylyltransferase, EC 2.7.7.8
   A 3'-phosphopolynucleotide + phosphate <=> A 3'-phosphopolynucleotide + ADP  (intracellular)
   Genes: xccb100_1653
   KEGG R00437

27. ATP:polynucleotide adenylyltransferase, EC 2.7.7.19, 2.7.7.48, 2.7.7.6
   ATP + A 3'-phosphopolynucleotide <=> diphosphate(3-) + A 3'-phosphopolynucleotide  (intracellular)
   Genes: xccb100_0936 or xccb100_3435 or xccb100_3465 or xccb100_3466
   KEGG R00435

28. GTP:RNA guanylyltransferase (DNA-directed), EC 2.7.7.48, 2.7.7.6
   A 3'-phosphopolynucleotide + GTP <=> diphosphate(3-) + A 3'-phosphopolynucleotide  (intracellular)
   Genes: xccb100_0936 or xccb100_3435 or xccb100_3465 or xccb100_3466
   KEGG R00441

29. ATP diphosphate-lyase (cyclizing; 3',5'-cyclic-AMP-forming), EC 4.6.1.1
   ATP <=> diphosphate(3-) + 3',5'-cyclic AMP(1-)  (intracellular)
   Genes: xccb100_3024 or MetaCyc_GHW4_611_MONOMER or MetaCyc_GHW4_3088_MONOMER
   KEGG R00089

30. Deoxyadenosine 5'-triphosphate:DNA deoxynucleotidyltransferase (DNA-directed), EC 2.7.7.7
   diphosphate(3-) + DNA <=> dATP + DNA  (intracellular)
   Genes: xccb100_0002 or xccb100_1543 or xccb100_2938 or xccb100_3335 or xccb100_3359 or xccb100_3370 or xccb100_3706 or xccb100_4213
   KEGG R00375

31. ATP:dADP phosphotransferase, EC 2.7.4.6
   ATP + dADP <=> dATP + ADP  (intracellular)
   Genes: xccb100_2280 or xccb100_0990 or MetaCyc_GHW4_2327_MONOMER
   KEGG R01137

32. dATP:pyruvate 2-O-phosphotransferase, EC 2.7.1.40
   pyruvate + dATP <=> H(+) + dADP + phosphoenolpyruvate  (intracellular)
   Genes: xccb100_0990 or xccb100_2280
   KEGG R01138

33. 2'-Deoxyadenosine 5'-diphosphate:oxidized-thioredoxin 2'-oxidoreductase, EC 1.17.4.1
   thioredoxin + ADP <=> thioredoxin disulfide + H2O + dADP  (intracellular)
   Genes: xccb100_4177 or xccb100_4178 or MetaCyc_GHW4_4274_MONOMER or MetaCyc_GHW4_4275_MONOMER
   KEGG R02017

34. ATP:dAMP phosphotransferase, EC 2.7.4.11, 2.7.4.3
   dADP + ADP <=> ATP + dAMP  (intracellular)
   Genes: xccb100_0892
   KEGG R01547

35. 2'-Deoxyadenosine 5'-monophosphate phosphohydrolase, EC 3.1.3.5
   H2O + dAMP <=> 2'-deoxyadenosine + phosphate  (intracellular)
   Genes: xccb100_2553 or xccb100_2713
   KEGG R02088

36. ATP:deoxyadenosine 5'-phosphotransferase, EC 2.7.1.74, 2.7.1.76
   H(+) + dAMP + ADP <=> ATP + 2'-deoxyadenosine  (intracellular)
   Genes: xccb100_2553 or xccb100_2713
   KEGG R02089

37. Deoxyadenosine:orthophosphate ribosyltransferase, EC 2.4.2.1, 2.4.2.4
   adenine + 2-deoxy-alpha-D-ribose 1-phosphate(2-) <=> 2'-deoxyadenosine + phosphate  (intracellular)
   KEGG R02557

38. dGTP:pyruvate 2-O-phosphotransferase, EC 2.7.1.40
   pyruvate + dGTP(3-) <=> H(+) + dGDP + phosphoenolpyruvate  (intracellular)
   Genes: xccb100_0990 or xccb100_2280
   KEGG R01858

39. ATP:dGDP phosphotransferase, EC 2.7.4.6
   H(+) + ATP + dGDP <=> dGTP(3-) + ADP  (intracellular)
   Genes: xccb100_2280 or xccb100_0990 or MetaCyc_GHW4_2327_MONOMER
   KEGG R01857

40. Deoxyguanosine 5'-triphosphate:DNA deoxynucleotidyltransferase (DNA-directed), EC 2.7.7.7
   diphosphate(3-) + DNA <=> dGTP(3-) + DNA  (intracellular)
   Genes: xccb100_0002 or xccb100_1543 or xccb100_2938 or xccb100_3335 or xccb100_3359 or xccb100_3370 or xccb100_3706 or xccb100_4213
   KEGG R00376

41. AMP:diphosphate phospho-D-ribosyltransferase, EC 2.4.2.7, 2.4.2.8
   adenine + 5-phosphoribosyl diphosphate <=> diphosphate(3-) + AMP  (intracellular)
   Genes: xccb100_1895 or MetaCyc_GHW4_1931_MONOMER
   KEGG R00190

42. Xanthosine-5'-phosphate:ammonia ligase (AMP-forming), EC 6.3.4.1, 6.3.5.2
   2 H(+) + diphosphate(3-) + GMP(3-) + AMP <=> NH4(+) + 5'-xanthylate(2-) + ATP  (intracellular)
   Genes: xccb100_1998 or xccb100_4293 or MetaCyc_GHW4_2035_MONOMER
   KEGG R01230

43. Adenine aminohydrolase, EC 3.5.4.2
   H(+) + adenine + H2O <=> NH4(+) + hypoxanthine  (intracellular)
   Genes: MetaCyc_GHW4_3890_MONOMER
   KEGG R01244

44. IMP:diphosphate phospho-D-ribosyltransferase, EC 2.4.2.8
   hypoxanthine + 5-phosphoribosyl diphosphate <=> diphosphate(3-) + IMP(2-)  (intracellular)
   Genes: xccb100_3019 or MetaCyc_GHW4_3083_MONOMER
   KEGG R01132

45. IMP:NAD+ oxidoreductase, EC 1.1.1.205
   H(+) + NADH(2-) + 5'-xanthylate(2-) <=> IMP(2-) + H2O + NAD(+)  (intracellular)
   Genes: xccb100_1996 or MetaCyc_GHW4_2033_MONOMER
   KEGG R01130

46. Inosine 5'-triphosphate pyrophosphohydrolase, EC 3.6.1.-, 3.6.1.19, 3.6.1.8
   H2O + ITP(3-) <=> H(+) + diphosphate(3-) + IMP(2-)  (intracellular)
   Genes: xccb100_1272 or xccb100_0931
   KEGG R00720

47. IMP 1,2-hydrolase (decyclizing), EC 2.1.2.3, 3.5.4.10
   IMP(2-) + H2O <=> 5-formamido-1-(5-phospho-D-ribosyl)imidazole-4-carboxamide(2-)  (intracellular)
   Genes: xccb100_0528 or MetaCyc_GHW4_537_MONOMER
   KEGG R01127

48. 10-Formyltetrahydrofolate:5'-phosphoribosyl-5-amino-4-imidazolecarboxamide formyltransferase, EC 2.1.2.3
   10-formyltetrahydrofolate(2-) + 5-amino-1-(5-phospho-D-ribosyl)imidazole-4-carboxamide(2-) <=> 5-formamido-1-(5-phospho-D-ribosyl)imidazole-4-carboxamide(2-) + (6S)-5,6,7,8-tetrahydrofolate  (intracellular)
   Genes: xccb100_0528 or xccb100_1369 or xccb100_3202 or MetaCyc_GHW4_537_MONOMER
   KEGG R04560

49. 5-formaminoimidazole-4-carboxamide-1-beta-D-ribofuranosyl 5'-monophosphate synthetase, EC 6.3.4.-
   ATP + 5-amino-1-(5-phospho-D-ribosyl)imidazole-4-carboxamide(2-) + formate <=> 5-formamido-1-(5-phospho-D-ribosyl)imidazole-4-carboxamide(2-) + ADP + phosphate  (intracellular)
   Genes: xccb100_0528
   KEGG R06975

50. 10-Formyltetrahydrofolate:5'-phosphoribosylglycinamide formyltransferase, EC 2.1.2.2
   H(+) + N(2)-formyl-N(1)-(5-phospho-D-ribosyl)glycinamide(2-) + (6S)-5,6,7,8-tetrahydrofolate <=> 10-formyltetrahydrofolate(2-) + N(1)-(5-phospho-D-ribosyl)glycinamide(1-)  (intracellular)
   Genes: xccb100_1369 or xccb100_3202 or xccb100_0528 or MetaCyc_GHW4_1395_MONOMER
   KEGG R04325

51. 5-Phospho-D-ribosylamine:glycine ligase (ADP-forming), EC 6.3.4.13
   H(+) + N(1)-(5-phospho-D-ribosyl)glycinamide(1-) + ADP + phosphate <=> glycine + ATP + 5-phosphonato-D-ribosylaminium(1-)  (intracellular)
   Genes: xccb100_0526 or MetaCyc_GHW4_535_MONOMER
   KEGG R04144

52. 5'-Inosinate phosphoribohydrolase, EC 3.2.2.12
   hypoxanthine + D-ribose 5-phosphate <=> IMP(2-) + H2O  (intracellular)
   Genes: xccb100_3019
   KEGG R01128

53. XMP:pyrophosphate phosphoribosyltransferase, EC 2.4.2.22, 2.4.2.8
   9H-xanthine + 5-phosphoribosyl diphosphate <=> diphosphate(3-) + 5'-xanthylate(2-)  (intracellular)
   Genes: xccb100_3019
   KEGG R02142

54. GMP:diphosphate 5-phospho-alpha-D-ribosyltransferase, EC 2.4.2.22, 2.4.2.7, 2.4.2.8
   guanine + 5-phosphoribosyl diphosphate <=> diphosphate(3-) + GMP(3-)  (intracellular)
   Genes: xccb100_3019 or xccb100_1895 or MetaCyc_GHW4_3083_MONOMER
   KEGG R01229

55. Guanosine 5'-monophosphate phosphohydrolase, EC 3.1.3.1, 3.1.3.2, 3.1.3.25, 3.1.3.31, 3.1.3.5, 3.1.3.6, 3.6.1.11
   guanosine + phosphate <=> GMP(3-) + H2O  (intracellular)
   Genes: xccb100_2553 or xccb100_2713 or MetaCyc_GHW4_2773_MONOMER
   KEGG R01227

56. GTP diphosphohydrolase (diphosphate-forming), EC 3.5.4.25, 3.6.1.19, 3.6.1.55, 3.6.1.8, 3.6.1.9
   H2O + GTP <=> H(+) + diphosphate(3-) + GMP(3-)  (intracellular)
   Genes: xccb100_1272 or xccb100_0931
   KEGG R00426

57. ATP:sulfate adenylyltransferase, EC 2.7.7.4
   H(+) + ATP + sulfate <=> diphosphate(3-) + adenosine 5'-phosphosulfate  (intracellular)
   Genes: xccb100_1005 or xccb100_1006 or MetaCyc_GHW4_1028_MONOMER
   KEGG R00529

58. ATP:adenylylsulfate 3'-phosphotransferase, EC 2.7.1.25
   H(+) + 3'-phosphoadenosine-5'-phosphosulfate + ADP <=> adenosine 5'-phosphosulfate + ATP  (intracellular)
   Genes: xccb100_1006 or xccb100_1271 or MetaCyc_GHW4_1029_MONOMER
   KEGG R00509

59. XTP pyrophosphohydrolase, EC 3.6.1.-, 3.6.1.19
   H(+) + diphosphate(3-) + 5'-xanthylate(2-) <=> XTP(3-) + H2O  (intracellular)
   Genes: xccb100_0931
   KEGG R02720

60. ATP diphosphohydrolase (diphosphate-forming), EC 3.6.1.8, 6.5.1.1, 6.5.1.3
   H2O + ATP <=> H(+) + diphosphate(3-) + AMP  (intracellular)
   Genes: xccb100_1272
   KEGG R00087

61. 2'-Deoxyinosine-5'-triphosphate pyrophosphohydrolase, EC 3.6.1.-, 3.6.1.19
   dITP + H2O <=> H(+) + diphosphate(3-) + dIMP  (intracellular)
   Genes: xccb100_0931
   KEGG R03531

62. GTP diphosphate-lyase (cyclizing; 3',5'-cyclic-GMP-forming), EC 4.6.1.1, 4.6.1.2
   diphosphate(3-) + 3',5'-cyclic GMP(1-) <=> GTP  (intracellular)
   Genes: xccb100_3024 or MetaCyc_GHW4_1652_MONOMER
   KEGG R00434

63. 1-(5'-Phosphoribosyl)-5-amino-4-imidazolecarboxamide:pyrophosphate phosphoribosyltransferase, EC 2.4.2.7
   5-phosphoribosyl diphosphate + 5-amino-4-imidazolecarboxyamide <=> diphosphate(3-) + 5-amino-1-(5-phospho-D-ribosyl)imidazole-4-carboxamide(2-)  (intracellular)
   Genes: xccb100_1895
   KEGG R04378

64. 1-(5'-Phosphoribosyl)-5-amino-4-(N-succinocarboxamide)-imidazole AMP-lyase, EC 4.3.2.2
   (2S)-2-[5-amino-1-(5-O-phosphonato-beta-D-ribosyl)imidazole-4-carboxamido]succinate <=> 5-amino-1-(5-phospho-D-ribosyl)imidazole-4-carboxamide(2-) + fumarate(2-)  (intracellular)
   Genes: xccb100_2781 or MetaCyc_GHW4_2842_MONOMER
   KEGG R04559

65. Xanthosine 5'-phosphate phosphohydrolase, EC 3.1.3.5
   H2O + 5'-xanthylate(2-) <=> xanthosine + phosphate  (intracellular)
   Genes: xccb100_2553 or xccb100_2713 or MetaCyc_GHW4_2773_MONOMER
   KEGG R02719

66. Xanthosine ribohydrolase, EC 3.2.2.1
   H2O + xanthosine <=> 9H-xanthine + beta-D-ribose  (intracellular)
   Genes: xccb100_0948
   KEGG R02143

67. Adenosine ribohydrolase, EC 3.2.2.1, 3.2.2.7, 3.2.2.8
   H2O + adenosine <=> adenine + beta-D-ribose  (intracellular)
   Genes: xccb100_0948
   KEGG R01245

68. Inosine ribohydrolase, EC 3.2.2.1, 3.2.2.2, 3.2.2.8
   H2O + inosine <=> hypoxanthine + beta-D-ribose  (intracellular)
   Genes: xccb100_0948
   KEGG R01770

69. Guanosine ribohydrolase, EC 3.2.2.1, 3.2.2.2, 3.2.2.8
   H2O + guanosine <=> guanine + beta-D-ribose  (intracellular)
   Genes: xccb100_0948
   KEGG R01677

70. guanosine:phosphate alpha-D-ribosyltransferase, EC 2.4.2.1, 2.4.2.15
   guanine + alpha-D-ribose 1-phosphate(2-) <=> guanosine + phosphate  (intracellular)
   Genes: MetaCyc_GHW4_3082_MONOMER
   KEGG R02147

71. Guanine aminohydrolase, EC 3.5.4.3
   H(+) + H2O + guanine <=> NH4(+) + 9H-xanthine  (intracellular)
   Genes: MetaCyc_GHW4_1944_MONOMER
   KEGG R01676

72. hypoxanthine:NAD+ oxidoreductase, EC 1.1.1.204, 1.17.1.4
   H2O + hypoxanthine + NAD(+) <=> H(+) + NADH(2-) + 9H-xanthine  (intracellular)
   Genes: xccb100_1434 or xccb100_1435 or xccb100_1436 or xccb100_3252 or xccb100_3253 or xccb100_3254 or xccb100_3896 or MetaCyc_GHW4_1461_MONOMER or MetaCyc_GHW4_1462_MONOMER or MetaCyc_GHW4_3320_MONOMER or MetaCyc_GHW4_3321_MONOMER or MetaCyc_GHW4_3983_MONOMER
   KEGG R01768

73. xanthine:NAD+ oxidoreductase, EC 1.1.1.204, 1.17.1.4
   H(+) + NADH(2-) + 7,9-dihydro-1H-purine-2,6,8(3H)-trione <=> 9H-xanthine + H2O + NAD(+)  (intracellular)
   Genes: xccb100_1434 or xccb100_1435 or xccb100_1436 or xccb100_3252 or xccb100_3253 or xccb100_3254 or xccb100_3896
   KEGG R02103

74. Hypoxanthine:oxygen oxidoreductase, EC 1.17.1.4, 1.17.3.2, 1.2.3.11
   H2O + hypoxanthine + dioxygen <=> 9H-xanthine + hydrogen peroxide  (intracellular)
   Genes: xccb100_1434 or xccb100_1435 or xccb100_1436 or xccb100_3252 or xccb100_3253 or xccb100_3254 or xccb100_3896
   KEGG R01769

75. Xanthine:oxygen oxidoreductase, EC 1.17.3.2
   hydrogen peroxide + 7,9-dihydro-1H-purine-2,6,8(3H)-trione <=> 9H-xanthine + H2O + dioxygen  (intracellular)
   Genes: xccb100_1434 or xccb100_1435 or xccb100_1436 or xccb100_3252 or xccb100_3253 or xccb100_3254 or xccb100_3896
   KEGG R02107

76. Xanthosine:orthophosphate ribosyltransferase, EC 2.4.2.-, 2.4.2.1
   9H-xanthine + alpha-D-ribose 1-phosphate(2-) <=> xanthosine + phosphate  (intracellular)
   Genes: MetaCyc_GHW4_3082_MONOMER
   KEGG R02297

77. inosine:phosphate alpha-D-ribosyltransferase, EC 2.4.2.1, 2.4.2.15, 2.4.2.44
   hypoxanthine + alpha-D-ribose 1-phosphate(2-) <=> inosine + phosphate  (intracellular)
   KEGG R01863

78. Adenosine:phosphate alpha-D-ribosyltransferase, EC 2.4.2.1, 2.4.2.28
   adenosine + phosphate <=> adenine + alpha-D-ribose 1-phosphate(2-)  (intracellular)
   Genes: xccb100_0948
   KEGG R01561

79. D-Ribose 1,5-phosphomutase, EC 5.4.2.2, 5.4.2.7
   alpha-D-ribose 1-phosphate(2-) <=> D-ribose 5-phosphate  (intracellular)
   Genes: xccb100_3729 or xccb100_4041
   KEGG R01057

80. ATP:D-ribose-5-phosphate diphosphotransferase, EC 2.7.6.1
   H(+) + AMP + 5-phosphoribosyl diphosphate <=> ATP + D-ribose 5-phosphate  (intracellular)
   Genes: xccb100_3477 or MetaCyc_GHW4_3559_MONOMER
   KEGG R01049

81. ADP-ribose ribophosphohydrolase, EC 3.6.1.-, 3.6.1.13, 3.6.1.21, 3.6.1.53
   H2O + ADP-D-ribose <=> 2 H(+) + AMP + D-ribose 5-phosphate  (intracellular)
   Genes: xccb100_3513 or xccb100_1270 or MetaCyc_GHW4_1296_MONOMER
   KEGG R01054

82. ATP:GDP phosphotransferase, EC 2.7.4.6, 2.7.4.8
   H(+) + GTP + ADP <=> ATP + GDP(2-)  (intracellular)
   Genes: xccb100_2280 or xccb100_0990 or MetaCyc_GHW4_2327_MONOMER
   KEGG R00330

83. GTP phosphohydrolase, EC 3.6.1.15, 3.6.1.3, 3.6.1.5, 3.6.5.-, 3.6.5.1, 3.6.5.2, 3.6.5.3, 3.6.5.4, 3.6.5.5, 3.6.5.6, 3.6.5.n1
   H(+) + H2O + GTP <=> H(+) + GDP(2-) + phosphate  (intracellular)
   Genes: MetaCyc_GHW4_3254_MONOMER or MetaCyc_GHW4_4445_MONOMER or MetaCyc_GHW4_4566_MONOMER or MetaCyc_GHW4_3539_MONOMER or MetaCyc_GHW4_3540_MONOMER or MetaCyc_GHW4_3552_MONOMER
   KEGG R00335

84. 1-(5-Phosphoribosyl)-5-amino-4-carboxyimidazole:L-aspartate ligase (ADP-forming), EC 6.3.2.6
   H(+) + (2S)-2-[5-amino-1-(5-O-phosphonato-beta-D-ribosyl)imidazole-4-carboxamido]succinate + ADP + phosphate <=> ATP + L-aspartate(1-) + 5-amino-1-(5-phosphonato-D-ribosyl)imidazole-4-carboxylate  (intracellular)
   Genes: xccb100_0487 or MetaCyc_GHW4_494_MONOMER
   KEGG R04591

85. 5-carboxyamino-1-(5-phospho-D-ribosyl)imidazole carboxymutase, EC 5.4.99.18
   5-amino-1-(5-phosphonato-D-ribosyl)imidazole-4-carboxylate <=> 5-carboxylatoamino-1-(5-O-phosphonato-D-ribosyl)imidazole(3-)  (intracellular)
   Genes: xccb100_1658 or MetaCyc_GHW4_1686_MONOMER
   KEGG R07405

86. ATP:ADP phosphatransferase, EC 2.4.2.12, 2.7.4.6, 3.6.4.10
   ATP + ADP <=> ATP + ADP  (intracellular)
   Genes: xccb100_2280 or xccb100_0990
   KEGG R00124

87. ATP:AMP phosphotransferase, EC 2.7.4.3
   AMP + ATP <=> 2 ADP  (intracellular)
   Genes: xccb100_0892 or MetaCyc_GHW4_912_MONOMER
   KEGG R00127

88. ATP:adenosine 5'-phosphotransferase, EC 2.7.1.20, 2.7.1.74
   H(+) + AMP + ADP <=> adenosine + ATP  (intracellular)
   Genes: xccb100_0723 or xccb100_2553 or xccb100_2713
   KEGG R00185

89. Adenosine 5'-monophosphate phosphohydrolase, EC 3.1.3.1, 3.1.3.2, 3.1.3.31, 3.1.3.5, 3.1.3.6, 3.6.1.11, 3.6.1.5, 3.6.1.9
   adenosine + phosphate <=> AMP + H2O  (intracellular)
   Genes: xccb100_2553 or xccb100_2713 or xccb100_0723 or MetaCyc_GHW4_2773_MONOMER
   KEGG R00183

90. ATP:IDP phosphotransferase, EC 2.7.4.6
   H(+) + ATP + IDP <=> ITP(3-) + ADP  (intracellular)
   Genes: xccb100_2280
   KEGG R00722

91. 5-hydroxyisourate amidohydrolase, EC 3.5.2.17
   H(+) + 5-hydroxy-2-oxo-4-ureido-2,5-dihydro-1H-imidazole-5-carboxylate <=> 5-hydroxyisouric acid + H2O  (intracellular)
   Genes: xccb100_0303 or MetaCyc_GHW4_306_MONOMER
   KEGG R06601

92. guanosine 3'-diphosphate 5'-triphosphate 5'-phosphohydrolase, EC 3.6.1.11, 3.6.1.40
   2 H(+) + guanosine 3',5'-bis(diphosphate) + phosphate <=> H(+) + guanosine 3'-diphosphate 5'-triphosphate + H2O  (intracellular)
   Genes: xccb100_3391 or MetaCyc_GHW4_3469_MONOMER
   KEGG R03409

93. ATP:GTP 3'-diphosphotransferase, EC 2.7.6.5
   H(+) + AMP + guanosine 3'-diphosphate 5'-triphosphate <=> ATP + GTP  (intracellular)
   Genes: xccb100_1217 or MetaCyc_GHW4_960_MONOMER or MetaCyc_GHW4_1241_MONOMER
   KEGG R00429

94. P1,P4-bis(5'-adenosyl)-tetraphosphate nucleotidebisphosphohydrolase, EC 3.6.1.41
   2 H(+) + 2 ADP <=> P(1),P(4)-bis(5'-adenosyl) tetraphosphate(4-) + H2O  (intracellular)
   Genes: xccb100_3562 or MetaCyc_GHW4_3645_MONOMER
   KEGG R00125

95. ATP phosphohydrolase, EC 3.6.3.6
   H2O + ATP <=> H(+) + ADP + phosphate  (intracellular)
   Genes: xccb100_1272 or MetaCyc_GHW4_286_MONOMER or MetaCyc_GHW4_954_MONOMER or MetaCyc_GHW4_2486_MONOMER or MetaCyc_GHW4_1229_MONOMER or MetaCyc_GHW4_2452_MONOMER
   KEGG R00086

96. ATP:dIDP phosphotransferase, EC 2.7.4.6
   dIDP + ATP <=> dITP + ADP  (intracellular)
   Genes: xccb100_2280
   KEGG R03530

Genes: xccb100_0990, xccb100_2280, xccb100_2015, MetaCyc_GHW4_1013_MONOMER, xccb100_3477, MetaCyc_GHW4_3559_MONOMER, xccb100_3729, xccb100_4041, xccb100_4177, xccb100_4178, xccb100_0309, xccb100_3399, MetaCyc_GHW4_3477_MONOMER, xccb100_0526, MetaCyc_GHW4_535_MONOMER, xccb100_1369, xccb100_3202, xccb100_0528, MetaCyc_GHW4_1395_MONOMER, xccb100_1371, MetaCyc_GHW4_1397_MONOMER, MetaCyc_GHW4_537_MONOMER, xccb100_2781, MetaCyc_GHW4_2842_MONOMER, xccb100_0487, MetaCyc_GHW4_494_MONOMER, xccb100_1653, xccb100_3024, MetaCyc_GHW4_611_MONOMER, MetaCyc_GHW4_3088_MONOMER, xccb100_0936, xccb100_3435, xccb100_3465, xccb100_3466, xccb100_0002, xccb100_1543, xccb100_2938, xccb100_3335, xccb100_3359, xccb100_3370, xccb100_3706, xccb100_4213, MetaCyc_GHW4_2327_MONOMER, MetaCyc_GHW4_4274_MONOMER, MetaCyc_GHW4_4275_MONOMER, xccb100_0892, MetaCyc_GHW4_912_MONOMER, xccb100_3290, MetaCyc_GHW4_3357_MONOMER, xccb100_2553, xccb100_2713, xccb100_0723, MetaCyc_GHW4_2773_MONOMER, xccb100_1895, MetaCyc_GHW4_1931_MONOMER, xccb100_0319, MetaCyc_GHW4_322_MONOMER, xccb100_0948, xccb100_1996, MetaCyc_GHW4_2033_MONOMER, xccb100_1998, xccb100_4293, MetaCyc_GHW4_2035_MONOMER, MetaCyc_GHW4_4391_MONOMER, xccb100_3019, MetaCyc_GHW4_3083_MONOMER, xccb100_0935, MetaCyc_GHW4_958_MONOMER, xccb100_0303, MetaCyc_GHW4_306_MONOMER, xccb100_0937, MetaCyc_GHW4_1241_MONOMER, xccb100_3391, MetaCyc_GHW4_3469_MONOMER, xccb100_1217, MetaCyc_GHW4_960_MONOMER, xccb100_3562, MetaCyc_GHW4_3645_MONOMER, xccb100_1005, xccb100_1006, MetaCyc_GHW4_1028_MONOMER, xccb100_1271, MetaCyc_GHW4_1029_MONOMER, xccb100_1434, xccb100_1435, xccb100_1436, xccb100_3252, xccb100_3253, xccb100_3254, xccb100_3896, MetaCyc_GHW4_1461_MONOMER, MetaCyc_GHW4_1462_MONOMER, MetaCyc_GHW4_3320_MONOMER, MetaCyc_GHW4_3321_MONOMER, MetaCyc_GHW4_3983_MONOMER, xccb100_3698, MetaCyc_GHW4_3783_MONOMER, xccb100_1272, xccb100_0931, MetaCyc_GHW4_286_MONOMER, MetaCyc_GHW4_954_MONOMER, MetaCyc_GHW4_2486_MONOMER, MetaCyc_GHW4_1229_MONOMER, MetaCyc_GHW4_2452_MONOMER, xccb100_3513, xccb100_1270, MetaCyc_GHW4_1296_MONOMER, MetaCyc_GHW4_1652_MONOMER, xccb100_1659, MetaCyc_GHW4_1687_MONOMER, xccb100_1658, MetaCyc_GHW4_1686_MONOMER, xccb100_0305, MetaCyc_GHW4_3254_MONOMER, MetaCyc_GHW4_4445_MONOMER, MetaCyc_GHW4_4566_MONOMER, MetaCyc_GHW4_3539_MONOMER, MetaCyc_GHW4_3540_MONOMER, MetaCyc_GHW4_3552_MONOMER, MetaCyc_GHW4_3082_MONOMER, MetaCyc_GHW4_3890_MONOMER, MetaCyc_GHW4_1944_MONOMER

Subsystem: Purine metabolism